Metabolic pathways - Corynebacterium endometrii (part 3 of 6)
KEGG pathway cee01100
Organism: Corynebacterium endometrii (Prokaryotes > Bacteria > Actinomycetota > Corynebacterium)
Genes are placed on KEGG's reference pathway by orthology. The organism may not use every step.

## Histidine degradation, histidine => N-formiminoglutamate => glutamate (module M00045, complete in this genome)
3. 4-Imidazolone-5-propanoate <=> N-Formimino-L-glutamate. 4-Imidazolone-5-propanoate + H2O <=> N-Formimino-L-glutamate (R02288, EC 3.5.2.7). Catalysed by imidazolonepropionase: hutI (CENDO_04595).
4. N-Formimino-L-glutamate <=> N-Formyl-L-glutamate. Reaction R02286. No gene is listed for this step.
5. N-Formyl-L-glutamate <=> L-Glutamate. Reaction R00525. No gene is listed for this step.
- Alternative to steps 4-5: N-Formimino-L-glutamate <=> L-Glutamate. N-Formimino-L-glutamate + H2O <=> L-Glutamate + Formamide (R02285, EC 3.5.3.8). Catalysed by formiminoglutamase: hutG (CENDO_04575).

## UDP-Glc biosynthesis, Glc => UDP-Glc (module M00549, complete in this genome)
1. alpha-D-Glucose <=> alpha-D-Glucose 6-phosphate. Reaction R01786 (glcK, glkA), as in step 1 of module M00001. Alternatively: Reaction R02189 (ppgK), as in step 1 of module M00001.
2. alpha-D-Glucose 6-phosphate <=> D-Glucose 1-phosphate. D-Glucose 1-phosphate <=> alpha-D-Glucose 6-phosphate (R00959, EC 5.4.2.2). Catalysed by phosphoglucomutase: pgm (CENDO_09310).
3. D-Glucose 1-phosphate <=> UDP-glucose. UTP + D-Glucose 1-phosphate <=> Diphosphate + UDP-glucose (R00289, EC 2.7.7.9). Catalysed by UTP--glucose-1-phosphate uridylyltransferase: gtaB (CENDO_03740).

## Glycine cleavage system (module M00621, complete in this genome)
1. Glycine + Lipoylprotein <=> [Protein]-S8-aminomethyldihydrolipoyllysine + CO2 (R03425, EC 1.4.4.2). Catalysed by glycine cleavage system P protein (glycine dehydrogenase): gcvP (CENDO_07855).
2. [Protein]-S8-aminomethyldihydrolipoyllysine + Tetrahydrofolate <=> Dihydrolipoylprotein + 5,10-Methylenetetrahydrofolate + Ammonia (R04125, EC 2.1.2.10). Catalysed by glycine cleavage system T protein (aminomethyltransferase): gcvT (CENDO_07860).
3. Dihydrolipoylprotein <=> Lipoylprotein. Dihydrolipoylprotein + NAD+ <=> Lipoylprotein + NADH + H+ (R03815, EC 1.8.1.4). Catalysed by dihydrolipoyl dehydrogenase: lpd.
4. From the substrate of step 2: Glycine + Tetrahydrofolate <=> Ammonia + 5,10-Methylenetetrahydrofolate. Glycine + Tetrahydrofolate + NAD+ <=> 5,10-Methylenetetrahydrofolate + Ammonia + CO2 + NADH + H+ (R01221, EC 1.4.1.27). Catalysed by glycine cleavage system P protein (glycine dehydrogenase): gcvP; dihydrolipoyl dehydrogenase: lpd; glycine cleavage system T protein (aminomethyltransferase): gcvT; glycine cleavage system H protein: gcvH (CENDO_07865).

## Leucine biosynthesis, 2-oxoisovalerate => 2-oxoisocaproate (module M00432, complete in this genome)
1. 3-Methyl-2-oxobutanoic acid + Acetyl-CoA <=> alpha-Isopropylmalate. alpha-Isopropylmalate + CoA <=> Acetyl-CoA + 3-Methyl-2-oxobutanoic acid + H2O (R01213, EC 2.3.3.13). Catalysed by 2-isopropylmalate synthase: leuA (CENDO_01015).
2. alpha-Isopropylmalate => (2R,3S)-3-Isopropylmalate. alpha-Isopropylmalate <=> 2-Isopropylmaleate + H2O (R03968, EC 4.2.1.33). Catalysed by 3-isopropylmalate/(R)-2-methylmalate dehydratase large subunit: leuC (CENDO_05185); 3-isopropylmalate/(R)-2-methylmalate dehydratase small subunit: leuD (CENDO_05190). Then: (2R,3S)-3-Isopropylmalate <=> 2-Isopropylmaleate + H2O (R04001, EC 4.2.1.33). Catalysed by 3-isopropylmalate/(R)-2-methylmalate dehydratase large subunit: leuC; 3-isopropylmalate/(R)-2-methylmalate dehydratase small subunit: leuD.
3. (2R,3S)-3-Isopropylmalate <=> 4-Methyl-2-oxopentanoate. (2R,3S)-3-Isopropylmalate + NAD+ <=> (2S)-2-Isopropyl-3-oxosuccinate + NADH + H+ (R04426, EC 1.1.1.85). Catalysed by 3-isopropylmalate dehydrogenase: leuB (CENDO_05095). Then: 4-Methyl-2-oxopentanoate + CO2 <=> (2S)-2-Isopropyl-3-oxosuccinate (R01652). Non-enzymatic.

## dTDP-L-Rha biosynthesis, Glc-1P => dTDP-L-Rha (module M00793, complete in this genome)
1. D-Glucose 1-phosphate <=> dTDP-glucose. dTTP + D-Glucose 1-phosphate <=> Diphosphate + dTDP-glucose (R02328, EC 2.7.7.24). Catalysed by glucose-1-phosphate thymidylyltransferase: rmlA (CENDO_01360).
2. dTDP-glucose <=> dTDP-4-oxo-6-deoxy-D-glucose. dTDP-glucose <=> dTDP-4-oxo-6-deoxy-D-glucose + H2O (R06513, EC 4.2.1.46). Catalysed by dTDP-glucose 4,6-dehydratase: rmlB (CENDO_01370).
3. dTDP-4-oxo-6-deoxy-D-glucose <=> dTDP-4-dehydro-beta-L-rhamnose (R06514, EC 5.1.3.13). Catalysed by dTDP-4-dehydrorhamnose 3,5-epimerase/reductase: rfbC (CENDO_01365).
4. dTDP-4-dehydro-beta-L-rhamnose <=> dTDP-L-rhamnose. dTDP-L-rhamnose + NADP+ <=> dTDP-4-dehydro-beta-L-rhamnose + NADPH + H+ (R02777, EC 1.1.1.133). Catalysed by dTDP-4-dehydrorhamnose 3,5-epimerase/reductase: rfbC.

## Lipoic acid biosynthesis, plants and bacteria, octanoyl-ACP => dihydrolipoyl-E2/H (module M00881, complete in this genome)
1. Octanoyl-[acp] <=> [Lipoyl-carrier protein E2]-N6-octanoyl-L-lysine. Octanoyl-[acp] + Lipoyl-carrier protein E2 <=> [Lipoyl-carrier protein E2]-N6-octanoyl-L-lysine + Acyl-carrier protein (R12427, EC 2.3.1.181). Catalysed by lipoyl(octanoyl) transferase: lipB (CENDO_07870).
2. [Lipoyl-carrier protein E2]-N6-octanoyl-L-lysine <=> Enzyme N6-(dihydrolipoyl)lysine. [Lipoyl-carrier protein E2]-N6-octanoyl-L-lysine + [Fe-S] cluster scaffold protein carrying a [4Fe-4S]2+ cluster + 2 S-Adenosyl-L-methionine + 2 Reduced [2Fe-2S] ferredoxin + 8 H+ <=> Enzyme N6-(dihydrolipoyl)lysine + [Fe-S] cluster scaffold protein + 2 Hydrogen sulfide + 4 Fe2+ + 2 L-Methionine + 2 5'-Deoxyadenosine + 2 Oxidized [2Fe-2S] ferredoxin (R12423, EC 2.8.1.8). Catalysed by lipoyl synthase: lipA (CENDO_07875).
3. From the substrate of step 1: Octanoyl-[acp] <=> [Glycine cleavage system H]-N6-octanoyl-L-lysine. Octanoyl-[acp] + Glycine cleavage system H <=> [Glycine cleavage system H]-N6-octanoyl-L-lysine + Acyl-carrier protein (R12428, EC 2.3.1.181). Catalysed by lipoyl(octanoyl) transferase: lipB.
4. [Glycine cleavage system H]-N6-octanoyl-L-lysine <=> Dihydrolipoylprotein. [Glycine cleavage system H]-N6-octanoyl-L-lysine + [Fe-S] cluster scaffold protein carrying a [4Fe-4S]2+ cluster + 2 S-Adenosyl-L-methionine + 2 Reduced [2Fe-2S] ferredoxin + 8 H+ <=> Dihydrolipoylprotein + [Fe-S] cluster scaffold protein + 2 Hydrogen sulfide + 4 Fe2+ + 2 L-Methionine + 2 5'-Deoxyadenosine + 2 Oxidized [2Fe-2S] ferredoxin (R12424, EC 2.8.1.8). Catalysed by lipoyl synthase: lipA.

## Serine biosynthesis, glycerate-3P => serine (module M00020, complete in this genome)
1. 3-Phospho-D-glycerate <=> 3-Phosphonooxypyruvate. 3-Phospho-D-glycerate + NAD+ <=> 3-Phosphonooxypyruvate + NADH + H+ (R01513, EC 1.1.1.95). Catalysed by D-3-phosphoglycerate dehydrogenase / 2-oxoglutarate reductase: serA (CENDO_05075).
2. 3-Phosphonooxypyruvate <=> O-Phospho-L-serine. O-Phospho-L-serine + 2-Oxoglutarate <=> 3-Phosphonooxypyruvate + L-Glutamate (R04173, EC 2.6.1.52). Catalysed by phosphoserine aminotransferase: serC (CENDO_03305).
3. O-Phospho-L-serine <=> L-Serine. O-Phospho-L-serine + H2O <=> L-Serine + Orthophosphate (R00582, EC 3.1.3.3). Catalysed by phosphoserine phosphatase: serB3 (CENDO_09175).

## C10-C20 isoprenoid biosynthesis, bacteria (module M00364, complete in this genome)
1. Dimethylallyl diphosphate + Isopentenyl diphosphate <=> Geranyl diphosphate. Dimethylallyl diphosphate + Isopentenyl diphosphate <=> Diphosphate + Geranyl diphosphate (R01658, EC 2.5.1.1). Catalysed by geranylgeranyl diphosphate synthase, type I: hexs-b (CENDO_07705), ispB (CENDO_09925).
2. Geranyl diphosphate + Isopentenyl diphosphate <=> trans,trans-Farnesyl diphosphate. Geranyl diphosphate + Isopentenyl diphosphate <=> Diphosphate + trans,trans-Farnesyl diphosphate (R02003, EC 2.5.1.10). Catalysed by geranylgeranyl diphosphate synthase, type I: hexs-b, ispB.
3. trans,trans-Farnesyl diphosphate + Isopentenyl diphosphate <=> Geranylgeranyl diphosphate. trans,trans-Farnesyl diphosphate + Isopentenyl diphosphate <=> Diphosphate + Geranylgeranyl diphosphate (R02061, EC 2.5.1.29). Catalysed by geranylgeranyl diphosphate synthase, type I: hexs-b, ispB.

## Proline biosynthesis, glutamate => proline (module M00015, complete in this genome)
1. L-Glutamate <=> L-Glutamyl 5-phosphate. ATP + L-Glutamate <=> ADP + L-Glutamyl 5-phosphate (R00239, EC 2.7.2.11). Catalysed by glutamate 5-kinase: proB (CENDO_08715).
2. L-Glutamyl 5-phosphate <=> L-Glutamate 5-semialdehyde. L-Glutamate 5-semialdehyde + Orthophosphate + NADP+ <=> L-Glutamyl 5-phosphate + NADPH + H+ (R03313, EC 1.2.1.41). Catalysed by glutamate-5-semialdehyde dehydrogenase: proA (CENDO_08700).
3. L-Glutamate 5-semialdehyde <=> (S)-1-Pyrroline-5-carboxylate. L-Glutamate 5-semialdehyde <=> (S)-1-Pyrroline-5-carboxylate + H2O (R03314). Non-enzymatic.
4. (S)-1-Pyrroline-5-carboxylate <=> L-Proline. L-Proline + NADP+ <=> (S)-1-Pyrroline-5-carboxylate + NADPH + H+ (R01251, EC 1.5.1.2). Catalysed by pyrroline-5-carboxylate reductase: proC (CENDO_01540).

## Betaine biosynthesis, choline => betaine (module M00555, complete in this genome)
1. Choline <=> Betaine aldehyde. Choline + Acceptor <=> Betaine aldehyde + Reduced acceptor (R01025, EC 1.1.99.1). Catalysed by choline dehydrogenase: betA (CENDO_00685).
2. Betaine aldehyde <=> Betaine. Betaine aldehyde + NAD+ + H2O <=> Betaine + NADH + 2 H+ (R02565, EC 1.2.1.8). Catalysed by betaine-aldehyde dehydrogenase: gbsA (CENDO_00675). Alternatively: Betaine aldehyde + NADP+ + H2O <=> Betaine + NADPH + 2 H+ (R02566, EC 1.2.1.8). Catalysed by betaine-aldehyde dehydrogenase: gbsA.

## Arginine biosynthesis, ornithine => arginine (module M00844, complete in this genome)
1. Carbamoyl phosphate + L-Ornithine <=> L-Citrulline. Carbamoyl phosphate + L-Ornithine <=> Orthophosphate + L-Citrulline (R01398, EC 2.1.3.3). Catalysed by ornithine carbamoyltransferase: argF (CENDO_05450).
2. L-Citrulline + L-Aspartate <=> N-(L-Arginino)succinate. ATP + L-Citrulline + L-Aspartate <=> AMP + Diphosphate + N-(L-Arginino)succinate (R01954, EC 6.3.4.5). Catalysed by argininosuccinate synthase: argG (CENDO_05460).
3. N-(L-Arginino)succinate <=> L-Arginine + Fumarate. N-(L-Arginino)succinate <=> Fumarate + L-Arginine (R01086, EC 4.3.2.1). Catalysed by argininosuccinate lyase: argH (CENDO_05465).

## GDP-Man biosynthesis, Fru-6P => GDP-Man (module M01000, complete in this genome)
1. D-Fructose 6-phosphate <=> D-Mannose 6-phosphate. D-Mannose 6-phosphate <=> D-Fructose 6-phosphate (R00772, EC 5.3.1.8). Catalysed by mannose-6-phosphate isomerase: manA (CENDO_02885).
2. D-Mannose 6-phosphate <=> D-Mannose 1-phosphate (R01818, EC 5.4.2.8). Catalysed by phosphomannomutase: CENDO_01750, algC (CENDO_02850).
3. D-Mannose 1-phosphate <=> GDP-mannose. GTP + D-Mannose 1-phosphate <=> Diphosphate + GDP-mannose (R00885, EC 2.7.7.13). Catalysed by mannose-1-phosphate guanylyltransferase: hddC (CENDO_02830).

## Cysteine biosynthesis, serine => cysteine (module M00021, complete in this genome)
1. L-Serine <=> O-Acetyl-L-serine. L-Serine + Acetyl-CoA <=> O-Acetyl-L-serine + CoA (R00586, EC 2.3.1.30). Catalysed by serine O-acetyltransferase: cysE (CENDO_09365).
2. O-Acetyl-L-serine + Hydrogen sulfide <=> L-Cysteine. O-Acetyl-L-serine + Hydrogen sulfide <=> L-Cysteine + Acetate (R00897, EC 2.5.1.47). Catalysed by cysteine synthase: cysK1 (CENDO_09360).

## Phosphate acetyltransferase-acetate kinase pathway, acetyl-CoA => acetate (module M00579, complete in this genome)
1. Acetyl-CoA <=> Acetyl phosphate. Acetyl-CoA + Orthophosphate <=> CoA + Acetyl phosphate (R00230, EC 2.3.1.8). Catalysed by phosphate acetyltransferase: pta (CENDO_10195).
2. Acetyl phosphate <=> Acetate. ATP + Acetate <=> ADP + Acetyl phosphate (R00315, EC 2.7.2.1). Catalysed by acetate kinase: ackA (CENDO_10190).

## Proline degradation, proline => glutamate (module M00970, complete in this genome)
1. L-Proline <=> (S)-1-Pyrroline-5-carboxylate. L-Proline + Quinone <=> (S)-1-Pyrroline-5-carboxylate + Hydroquinone (R01253, EC 1.5.5.2). Catalysed by RHH-type transcriptional regulator, proline utilization regulon repressor / proline dehydrogenase / delta 1-pyrroline-5-carboxylate dehydrogenase: putA (CENDO_10365).
2. (S)-1-Pyrroline-5-carboxylate <=> L-Glutamate 5-semialdehyde. L-Glutamate 5-semialdehyde <=> (S)-1-Pyrroline-5-carboxylate + H2O (R03314). Non-enzymatic.
3. L-Glutamate 5-semialdehyde <=> L-Glutamate. L-Glutamate 5-semialdehyde + NADP+ + H2O <=> L-Glutamate + NADPH + H+ (R13148, EC 1.2.1.88). Catalysed by RHH-type transcriptional regulator, proline utilization regulon repressor / proline dehydrogenase / delta 1-pyrroline-5-carboxylate dehydrogenase: putA.

## UDP-Galf biosynthesis, UDP-Glc => UDP-Galf (module M01004, complete in this genome)
1. UDP-glucose <=> UDP-alpha-D-galactose (R00291, EC 5.1.3.2). Catalysed by UDP-glucose 4-epimerase: galE2 (CENDO_06585).
2. UDP-alpha-D-galactose <=> UDP-alpha-D-galactofuranose (R00505, EC 5.4.99.9). Catalysed by UDP-galactopyranose mutase: glf (CENDO_10640).

## beta-Oxidation (module M00087, partly present)
1. Palmitoyl-CoA <=> trans-Hexadec-2-enoyl-CoA. Palmitoyl-CoA + FAD <=> trans-Hexadec-2-enoyl-CoA + FADH2 (R01279, EC 1.3.3.6). Catalysed by acyl-CoA oxidase: acrC (CENDO_03170).
2. trans-Hexadec-2-enoyl-CoA <=> (S)-3-Hydroxyhexadecanoyl-CoA. (S)-3-Hydroxyhexadecanoyl-CoA <=> trans-Hexadec-2-enoyl-CoA + H2O (R04738, EC 4.2.1.17). Catalysed by enoyl-CoA hydratase: echA1 (CENDO_01315).
3. (S)-3-Hydroxyhexadecanoyl-CoA <=> 3-Oxopalmitoyl-CoA. (S)-3-Hydroxyhexadecanoyl-CoA + NAD+ <=> 3-Oxopalmitoyl-CoA + NADH + H+ (R04737, EC 1.1.1.35). Catalysed by 3-hydroxyacyl-CoA dehydrogenase: fadN (CENDO_02045).
4. 3-Oxopalmitoyl-CoA <=> Tetradecanoyl-CoA + Acetyl-CoA. Reaction R03991. No gene is listed for this step.
5. Tetradecanoyl-CoA <=> trans-Tetradec-2-enoyl-CoA. Tetradecanoyl-CoA + FAD <=> trans-Tetradec-2-enoyl-CoA + FADH2 (R03990, EC 1.3.3.6). Catalysed by acyl-CoA oxidase: acrC.
6. trans-Tetradec-2-enoyl-CoA <=> (S)-3-Hydroxytetradecanoyl-CoA. (S)-3-Hydroxytetradecanoyl-CoA <=> trans-Tetradec-2-enoyl-CoA + H2O (R04740, EC 4.2.1.17). Catalysed by enoyl-CoA hydratase: echA1.
7. (S)-3-Hydroxytetradecanoyl-CoA <=> 3-Oxotetradecanoyl-CoA. (S)-3-Hydroxytetradecanoyl-CoA + NAD+ <=> 3-Oxotetradecanoyl-CoA + NADH (R04739, EC 1.1.1.35). Catalysed by 3-hydroxyacyl-CoA dehydrogenase: fadN.
8. 3-Oxotetradecanoyl-CoA <=> Lauroyl-CoA + Acetyl-CoA. Reaction R03858. No gene is listed for this step.
9. Lauroyl-CoA <=> 2-trans-Dodecenoyl-CoA. Lauroyl-CoA + FAD <=> 2-trans-Dodecenoyl-CoA + FADH2 (R03857, EC 1.3.3.6). Catalysed by acyl-CoA oxidase: acrC.
10. 2-trans-Dodecenoyl-CoA <=> (S)-3-Hydroxydodecanoyl-CoA. (S)-3-Hydroxydodecanoyl-CoA <=> 2-trans-Dodecenoyl-CoA + H2O (R04170, EC 4.2.1.17). Catalysed by enoyl-CoA hydratase: echA1.
11. (S)-3-Hydroxydodecanoyl-CoA <=> 3-Oxododecanoyl-CoA. (S)-3-Hydroxydodecanoyl-CoA + NAD+ <=> 3-Oxododecanoyl-CoA + NADH + H+ (R04741, EC 1.1.1.35). Catalysed by 3-hydroxyacyl-CoA dehydrogenase: fadN.
12. 3-Oxododecanoyl-CoA <=> Decanoyl-CoA + Acetyl-CoA. Reaction R04742. No gene is listed for this step.
13. Decanoyl-CoA <=> trans-Dec-2-enoyl-CoA. Decanoyl-CoA + FAD <=> trans-Dec-2-enoyl-CoA + FADH2 (R04754, EC 1.3.3.6). Catalysed by acyl-CoA oxidase: acrC.
14. trans-Dec-2-enoyl-CoA <=> (S)-Hydroxydecanoyl-CoA. (S)-Hydroxydecanoyl-CoA <=> trans-Dec-2-enoyl-CoA + H2O (R04744, EC 4.2.1.17). Catalysed by enoyl-CoA hydratase: echA1.
15. (S)-Hydroxydecanoyl-CoA <=> 3-Oxodecanoyl-CoA. (S)-Hydroxydecanoyl-CoA + NAD+ <=> 3-Oxodecanoyl-CoA + NADH + H+ (R04743, EC 1.1.1.35). Catalysed by 3-hydroxyacyl-CoA dehydrogenase: fadN.
16. 3-Oxodecanoyl-CoA <=> Octanoyl-CoA + Acetyl-CoA. Reaction R03778. No gene is listed for this step.
17. Octanoyl-CoA <=> trans-Oct-2-enoyl-CoA. Octanoyl-CoA + FAD <=> trans-Oct-2-enoyl-CoA + FADH2 (R03777, EC 1.3.3.6). Catalysed by acyl-CoA oxidase: acrC.
18. trans-Oct-2-enoyl-CoA <=> (S)-3-Hydroxyoctanoyl-CoA. (S)-3-Hydroxyoctanoyl-CoA <=> trans-Oct-2-enoyl-CoA + H2O (R04746, EC 4.2.1.17). Catalysed by enoyl-CoA hydratase: echA1.
19. (S)-3-Hydroxyoctanoyl-CoA <=> 3-Oxooctanoyl-CoA. (S)-3-Hydroxyoctanoyl-CoA + NAD+ <=> 3-Oxooctanoyl-CoA + NADH + H+ (R04745, EC 1.1.1.35). Catalysed by 3-hydroxyacyl-CoA dehydrogenase: fadN.
20. 3-Oxooctanoyl-CoA <=> Hexanoyl-CoA + Acetyl-CoA. Reaction R04747. No gene is listed for this step.
21. Hexanoyl-CoA <=> trans-Hex-2-enoyl-CoA. Hexanoyl-CoA + FAD <=> trans-Hex-2-enoyl-CoA + FADH2 (R04751, EC 1.3.3.6). Catalysed by acyl-CoA oxidase: acrC.
22. trans-Hex-2-enoyl-CoA <=> (S)-Hydroxyhexanoyl-CoA. (S)-Hydroxyhexanoyl-CoA <=> trans-Hex-2-enoyl-CoA + H2O (R04749, EC 4.2.1.17). Catalysed by enoyl-CoA hydratase: echA1.
23. (S)-Hydroxyhexanoyl-CoA <=> 3-Oxohexanoyl-CoA. (S)-Hydroxyhexanoyl-CoA + NAD+ <=> 3-Oxohexanoyl-CoA + NADH + H+ (R04748, EC 1.1.1.35). Catalysed by 3-hydroxyacyl-CoA dehydrogenase: fadN.
24. 3-Oxohexanoyl-CoA <=> Butanoyl-CoA + Acetyl-CoA. Acetyl-CoA + Butanoyl-CoA <=> CoA + 3-Oxohexanoyl-CoA (R01177, EC 2.3.1.9). Catalysed by acetyl-CoA C-acetyltransferase: CENDO_01325, bktB (CENDO_02040), fadI (CENDO_03175).
25. Butanoyl-CoA <=> Crotonoyl-CoA. Butanoyl-CoA + FAD <=> FADH2 + Crotonoyl-CoA (R01175, EC 1.3.3.6). Catalysed by acyl-CoA oxidase: acrC.
26. Crotonoyl-CoA <=> (S)-3-Hydroxybutanoyl-CoA. (S)-3-Hydroxybutanoyl-CoA <=> Crotonoyl-CoA + H2O (R03026, EC 4.2.1.17). Catalysed by enoyl-CoA hydratase: echA1.
27. (S)-3-Hydroxybutanoyl-CoA <=> Acetoacetyl-CoA. (S)-3-Hydroxybutanoyl-CoA + NAD+ <=> Acetoacetyl-CoA + NADH + H+ (R01975, EC 1.1.1.35). Catalysed by 3-hydroxyacyl-CoA dehydrogenase: fadN.
28. Acetoacetyl-CoA <=> Acetyl-CoA. 2 Acetyl-CoA <=> CoA + Acetoacetyl-CoA (R00238, EC 2.3.1.9). Catalysed by acetyl-CoA C-acetyltransferase: CENDO_01325, bktB, fadI.

## Heme biosynthesis, plants and bacteria, glutamate => heme (module M00121, partly present)
1. L-Glutamate <=> L-Glutamyl-tRNA(Glu). tRNA(Glu) + L-Glutamate + ATP <=> L-Glutamyl-tRNA(Glu) + Diphosphate + AMP (R05578, EC 6.1.1.17). Catalysed by glutamyl-tRNA synthetase: gltX1 (CENDO_00900), gltX2 (CENDO_05125).
2. L-Glutamyl-tRNA(Glu) <=> (S)-4-Amino-5-oxopentanoate. Reaction R04109 (hemA), as in step 1 of module M00926.
3. (S)-4-Amino-5-oxopentanoate <=> 5-Aminolevulinate. Reaction R02272 (hemL), as in step 2 of module M00926.
4. 5-Aminolevulinate <=> Porphobilinogen. Reaction R00036 (hemB), as in step 3 of module M00926.
5. Porphobilinogen <=> Hydroxymethylbilane. Reaction R00084 (hemC), as in step 4 of module M00926.
6. Hydroxymethylbilane <=> Uroporphyrinogen III. Reaction R03165 (cysG), as in step 5 of module M00926.
7. Uroporphyrinogen III <=> Coproporphyrinogen III. Reaction R03197 (hemE), as in step 6 of module M00926.
8. Coproporphyrinogen III <=> Protoporphyrinogen IX. Reaction R03220 or R06895. No gene is listed for this step.
9. Protoporphyrinogen IX <=> Protoporphyrin. Protoporphyrinogen IX + 3 Oxygen <=> Protoporphyrin + 3 Hydrogen peroxide (R03222, EC 1.3.3.4). Catalysed by protoporphyrinogen/coproporphyrinogen III oxidase: hemY.
10. Protoporphyrin <=> Heme. Protoporphyrin + Fe2+ <=> Heme + 2 H+ (R00310, EC 4.98.1.1). Catalysed by protoporphyrin/coproporphyrin ferrochelatase: hemH.

## Riboflavin biosynthesis, plants and bacteria, GTP => riboflavin/FMN/FAD (module M00125, partly present)
1. GTP <=> 2,5-Diamino-6-(5-phospho-D-ribosylamino)pyrimidin-4(3H)-one. GTP + 4 H2O <=> Formate + 2,5-Diamino-6-(5-phospho-D-ribosylamino)pyrimidin-4(3H)-one + 2 Orthophosphate (R00425, EC 3.5.4.25). Catalysed by 3,4-dihydroxy 2-butanone 4-phosphate synthase / GTP cyclohydrolase II: ribBA (CENDO_06085).
2. 2,5-Diamino-6-(5-phospho-D-ribosylamino)pyrimidin-4(3H)-one <=> 5-Amino-6-(5'-phosphoribosylamino)uracil. 2,5-Diamino-6-(5-phospho-D-ribosylamino)pyrimidin-4(3H)-one + H2O <=> 5-Amino-6-(5'-phosphoribosylamino)uracil + Ammonia (R03459, EC 3.5.4.26). Catalysed by diaminohydroxyphosphoribosylaminopyrimidine deaminase / 5-amino-6-(5-phosphoribosylamino)uracil reductase: ribD (CENDO_06100).
3. 5-Amino-6-(5'-phosphoribosylamino)uracil <=> 5-Amino-6-(5'-phospho-D-ribitylamino)uracil. 5-Amino-6-(5'-phospho-D-ribitylamino)uracil + NADP+ <=> 5-Amino-6-(5'-phosphoribosylamino)uracil + NADPH + H+ (R03458, EC 1.1.1.193). Catalysed by diaminohydroxyphosphoribosylaminopyrimidine deaminase / 5-amino-6-(5-phosphoribosylamino)uracil reductase: ribD.
4. 5-Amino-6-(5'-phospho-D-ribitylamino)uracil <=> 5-Amino-6-(1-D-ribitylamino)uracil. Reaction R07280. No gene is listed for this step.
5. New starting compound: D-Ribulose 5-phosphate <=> L-3,4-Dihydroxybutan-2-one 4-phosphate. D-Ribulose 5-phosphate <=> L-3,4-Dihydroxybutan-2-one 4-phosphate + Formate (R07281, EC 4.1.99.12). Catalysed by 3,4-dihydroxy 2-butanone 4-phosphate synthase / GTP cyclohydrolase II: ribBA.
6. 5-Amino-6-(1-D-ribitylamino)uracil + L-3,4-Dihydroxybutan-2-one 4-phosphate <=> 6,7-Dimethyl-8-(D-ribityl)lumazine. 5-Amino-6-(1-D-ribitylamino)uracil + L-3,4-Dihydroxybutan-2-one 4-phosphate <=> 6,7-Dimethyl-8-(D-ribityl)lumazine + 2 H2O + Orthophosphate (R04457, EC 2.5.1.78). Catalysed by 6,7-dimethyl-8-ribityllumazine synthase: ribH (CENDO_06080).
7. 6,7-Dimethyl-8-(D-ribityl)lumazine <=> Riboflavin. 2 6,7-Dimethyl-8-(D-ribityl)lumazine <=> Riboflavin + 5-Amino-6-(1-D-ribitylamino)uracil (R00066, EC 2.5.1.9). Catalysed by riboflavin synthase: ribE (CENDO_06090).
8. Riboflavin <=> FMN. ATP + Riboflavin <=> ADP + FMN (R00549, EC 2.7.1.26). Catalysed by riboflavin kinase / FMN adenylyltransferase: ribF (CENDO_06960).
9. FMN <=> FAD. ATP + FMN <=> Diphosphate + FAD (R00161, EC 2.7.7.2). Catalysed by riboflavin kinase / FMN adenylyltransferase: ribF.

## Reductive citrate cycle (Arnon-Buchanan cycle) (module M00173, partly present)
1. Acetyl-CoA <=> Pyruvate. Reaction R01196 or R10866. No gene is listed for this step.
2. Pyruvate <=> Phosphoenolpyruvate. Reaction R00199 or R00206. No gene is listed for this step.
3. Phosphoenolpyruvate <=> Oxaloacetate. Orthophosphate + Oxaloacetate <=> H2O + Phosphoenolpyruvate + CO2 (R00345, EC 4.1.1.31). Catalysed by phosphoenolpyruvate carboxylase: ppc (CENDO_02450).
- Alternative to steps 2-3: Pyruvate <=> Oxaloacetate. ATP + Pyruvate + HCO3- <=> ADP + Orthophosphate + Oxaloacetate (R00344, EC 6.4.1.1). Catalysed by pyruvate carboxylase: cfiB1 (CENDO_02565).
4. Oxaloacetate <=> (S)-Malate. Reaction R00342 (mdh), as in step 10 of module M00009.
5. (S)-Malate <=> Fumarate. Reaction R01082 (fumC), as in step 9 of module M00009.
6. Fumarate <=> Succinate. Reaction R02164 (frdA, frdB, CENDO_01415), as in step 8 of module M00009.
7. Succinate <=> Succinyl-CoA. Reaction R00405. No gene is listed for this step.
8. Succinyl-CoA <=> 2-Oxoglutarate. Reaction R01197. No gene is listed for this step.
9. 2-Oxoglutarate <=> Isocitrate. Reaction R00267 (icd), as in step 3 of module M00009.
10. Isocitrate <=> cis-Aconitate. Reaction R01900 (acn), as in step 2 of module M00009.
11. cis-Aconitate <=> Citrate. Reaction R01325 (acn), as in step 2 of module M00009.
12. Citrate <=> (3S)-Citryl-CoA. Reaction R01322. No gene is listed for this step.
13. (3S)-Citryl-CoA <=> Oxaloacetate + Acetyl-CoA. Reaction R00354. No gene is listed for this step.

## Menaquinone biosynthesis, chorismate (+ polyprenyl-PP) => menaquinol (module M00116, partly present)
1. Chorismate <=> Isochorismate (R01717, EC 5.4.4.2). Catalysed by isochorismate synthase: dhbC (CENDO_05120).
2. Isochorismate <=> 2-Succinyl-5-enolpyruvyl-6-hydroxy-3-cyclohexene-1-carboxylate. Isochorismate + 2-Oxoglutarate <=> 2-Succinyl-5-enolpyruvyl-6-hydroxy-3-cyclohexene-1-carboxylate + CO2 (R08165, EC 2.2.1.9). Catalysed by 2-succinyl-5-enolpyruvyl-6-hydroxy-3-cyclohexene-1-carboxylate synthase: menD (CENDO_01715).
3. 2-Succinyl-5-enolpyruvyl-6-hydroxy-3-cyclohexene-1-carboxylate <=> (1R,6R)-6-Hydroxy-2-succinylcyclohexa-2,4-diene-1-carboxylate. Reaction R08166. No gene is listed for this step.
4. (1R,6R)-6-Hydroxy-2-succinylcyclohexa-2,4-diene-1-carboxylate <=> 2-Succinylbenzoate. 2-Succinylbenzoate + H2O <=> (1R,6R)-6-Hydroxy-2-succinylcyclohexa-2,4-diene-1-carboxylate (R04031, EC 4.2.1.113). Catalysed by o-succinylbenzoate synthase: ykfB (CENDO_01700).
5. 2-Succinylbenzoate <=> 2-Succinylbenzoyl-CoA. ATP + 2-Succinylbenzoate + CoA <=> AMP + Diphosphate + 2-Succinylbenzoyl-CoA (R04030, EC 6.2.1.26). Catalysed by o-succinylbenzoate---CoA ligase: menE (CENDO_01680).
6. 2-Succinylbenzoyl-CoA <=> 1,4-Dihydroxy-2-naphthoyl-CoA. 2-Succinylbenzoyl-CoA <=> 1,4-Dihydroxy-2-naphthoyl-CoA + H2O (R07263, EC 4.1.3.36). Catalysed by naphthoate synthase: menB (CENDO_01690).
7. 1,4-Dihydroxy-2-naphthoyl-CoA <=> 1,4-Dihydroxy-2-naphthoate. Reaction R07262. No gene is listed for this step.
8. 1,4-Dihydroxy-2-naphthoate + all-trans-Polyprenyl diphosphate <=> Demethylmenaquinol. all-trans-Polyprenyl diphosphate + 1,4-Dihydroxy-2-naphthoate <=> Demethylmenaquinol + Diphosphate + CO2 (R10757, EC 2.5.1.74). Catalysed by 1,4-dihydroxy-2-naphthoate polyprenyltransferase: menA (CENDO_01670).
9. Demethylmenaquinol <=> Menaquinol. Demethylmenaquinol + S-Adenosyl-L-methionine <=> Menaquinol + S-Adenosyl-L-homocysteine (R09736, EC 2.1.1.163). Catalysed by demethylmenaquinone methyltransferase / 2-methoxy-6-polyprenyl-1,4-benzoquinol methylase: ubiE1 (CENDO_01730).

## Shikimate pathway, phosphoenolpyruvate + erythrose-4P => chorismate (module M00022, partly present)
1. Phosphoenolpyruvate + D-Erythrose 4-phosphate <=> 2-Dehydro-3-deoxy-D-arabino-heptonate 7-phosphate. Phosphoenolpyruvate + D-Erythrose 4-phosphate + H2O <=> 2-Dehydro-3-deoxy-D-arabino-heptonate 7-phosphate + Orthophosphate (R01826, EC 2.5.1.54). Catalysed by 3-deoxy-7-phosphoheptulonate synthase: aroG1 (CENDO_04120), aroG2 (CENDO_07725).
2. 2-Dehydro-3-deoxy-D-arabino-heptonate 7-phosphate <=> 3-Dehydroquinate. 2-Dehydro-3-deoxy-D-arabino-heptonate 7-phosphate <=> 3-Dehydroquinate + Orthophosphate (R03083, EC 4.2.3.4). Catalysed by 3-dehydroquinate synthase: aroB (CENDO_06230).
3. 3-Dehydroquinate <=> 3-Dehydroshikimate. 3-Dehydroquinate <=> 3-Dehydroshikimate + H2O (R03084, EC 4.2.1.10). Catalysed by 3-dehydroquinate dehydratase II: aroQ (CENDO_06225).
4. 3-Dehydroshikimate <=> Shikimate. Reaction R02413. No gene is listed for this step.
5. Shikimate <=> Shikimate 3-phosphate. ATP + Shikimate <=> ADP + Shikimate 3-phosphate (R02412, EC 2.7.1.71). Catalysed by shikimate kinase: aroK (CENDO_06235).
6. Shikimate 3-phosphate <=> 5-O-(1-Carboxyvinyl)-3-phosphoshikimate. Phosphoenolpyruvate + Shikimate 3-phosphate <=> Orthophosphate + 5-O-(1-Carboxyvinyl)-3-phosphoshikimate (R03460, EC 2.5.1.19). Catalysed by 3-phosphoshikimate 1-carboxyvinyltransferase: aroA (CENDO_02960).
7. 5-O-(1-Carboxyvinyl)-3-phosphoshikimate <=> Chorismate. 5-O-(1-Carboxyvinyl)-3-phosphoshikimate <=> Chorismate + Orthophosphate (R01714, EC 4.2.3.5). Catalysed by chorismate synthase: aroC (CENDO_06240).

## De novo pyrimidine biosynthesis, glutamine (+ PRPP) => UMP (module M00051, partly present)
1. L-Glutamine <=> Carbamoyl phosphate. 2 ATP + L-Glutamine + HCO3- + H2O <=> 2 ADP + Orthophosphate + L-Glutamate + Carbamoyl phosphate (R00575, EC 6.3.5.5). Catalysed by carbamoyl-phosphate synthase large subunit: carB (CENDO_06160); carbamoyl-phosphate synthase small subunit: carA1 (CENDO_06165).
2. Carbamoyl phosphate <=> N-Carbamoyl-L-aspartate. Carbamoyl phosphate + L-Aspartate <=> Orthophosphate + N-Carbamoyl-L-aspartate (R01397, EC 2.1.3.2). Catalysed by aspartate carbamoyltransferase catalytic subunit: pyrB (CENDO_06175).
3. N-Carbamoyl-L-aspartate <=> (S)-Dihydroorotate. (S)-Dihydroorotate + H2O <=> N-Carbamoyl-L-aspartate (R01993, EC 3.5.2.3). Catalysed by dihydroorotase: pyrC (CENDO_06170).
4. (S)-Dihydroorotate <=> Orotate. (S)-Dihydroorotate + Quinone <=> Orotate + Hydroquinone (R01868, EC 1.3.5.2). Catalysed by dihydroorotate dehydrogenase: pyrD (CENDO_05850).
5. Orotate + 5-Phospho-alpha-D-ribose 1-diphosphate <=> Orotidine 5'-phosphate. Orotidine 5'-phosphate + Diphosphate <=> Orotate + 5-Phospho-alpha-D-ribose 1-diphosphate (R01870, EC 2.4.2.10). Catalysed by orotate phosphoribosyltransferase: pyrE (CENDO_10280).
6. Orotidine 5'-phosphate <=> UMP. Orotidine 5'-phosphate <=> UMP + CO2 (R00965, EC 4.1.1.23). Catalysed by orotidine-5'-phosphate decarboxylase: CENDO_06155.

## Pantothenate biosynthesis, valine/L-aspartate => pantothenate (module M00119, partly present)
1. L-Valine <=> 3-Methyl-2-oxobutanoic acid. Reaction R01214 (ilvE1), as in step 5 of module M00019.
2. 3-Methyl-2-oxobutanoic acid <=> 2-Dehydropantoate. 5,10-Methylenetetrahydrofolate + 3-Methyl-2-oxobutanoic acid + H2O <=> Tetrahydrofolate + 2-Dehydropantoate (R01226, EC 2.1.2.11). Catalysed by 3-methyl-2-oxobutanoate hydroxymethyltransferase: panB (CENDO_07185).
3. 2-Dehydropantoate <=> (R)-Pantoate. (R)-Pantoate + NADP+ <=> 2-Dehydropantoate + NADPH + H+ (R02472, EC 1.1.1.169). Catalysed by 2-dehydropantoate 2-reductase: CENDO_04335.
4. New starting compound: L-Aspartate <=> beta-Alanine. Reaction R00489. No gene is listed for this step.
5. (R)-Pantoate + beta-Alanine <=> Pantothenate. ATP + (R)-Pantoate + beta-Alanine <=> AMP + Diphosphate + Pantothenate (R02473, EC 6.3.2.1). Catalysed by pantoate--beta-alanine ligase: panC1 (CENDO_07195), panC2 (CENDO_09975).
